One subsystem of 2702.332 (emmamglass/Gardnerella_Pangenome), a genome-scale metabolic model of Gardnerella vaginalis: 3 reactions and 3 genes.
The model file names no subsystems; reactions are grouped by the subsystem or pathway that their identifiers have in BiGG, VMH, KEGG or MetaCyc, so a group may be only a fragment of its pathway.
The model names genes by KEGG entries, such as emt:CPZ25_004365. These are probably homologs, not this organism's own genes.

1. 5,10-methylenetetrahydromethanopterin:glycine hydroxymethyltransferase, EC 2.1.2.-, 2.1.2.1
   H4MPT + L-Serine ⇌ 5,10-Methylenetetrahydromethanopterin + H2O + Glycine  (cytosol)
   Genes: emt:CPZ25_004365

2. carbon-monoxide,water:ferredoxin oxidoreductase, EC 1.2.7.4
   CO2 + 3 H+ + Reducedferredoxin ⇌ CO + H2O + Oxidizedferredoxin  (cytosol)
   Genes: cthm:CFE_0172

3. Fructose-Bisphosphate Aldolase, Putative, EC 4.1.2.13
   Glycerone-phosphate + Glyceraldehyde3-phosphate ⇌ D-fructose-1,6-bisphosphate  (cytosol)
   Genes: gva:HMPREF0424_0114

Genes: emt:CPZ25_004365, cthm:CFE_0172, gva:HMPREF0424_0114

Subsystem: Methane metabolism